One subsystem of Path2Models BMID000000142761, a genome-scale metabolic model of Streptococcus pyogenes MGAS1882: 17 reactions and 15 genes.
The model assigns no subsystems; reactions are grouped by the KEGG pathway of their KEGG reaction, so a group may be only a fragment of its pathway. Arrows are two-way because the pipeline did not curate directions.

1. D-fructose-1,6-bisphosphate D-glyceraldehyde-3-phosphate-lyase (glycerone-phosphate-forming), EC 4.1.2.13
   D-fructofuranose 1,6-bisphosphate(4-) <-> D-glyceraldehyde 3-phosphate + glycerone phosphate  (intracellular)
   Genes: MGAS1882_1512
   KEGG R01068, R01070

2. 2-dehydro-3-deoxy-D-gluconate-6-phosphate D-glyceraldehyde-3-phosphate-lyase, EC 4.1.2.-, 4.1.2.14
   pyruvate + D-glyceraldehyde 3-phosphate <-> 2-dehydro-3-deoxy-6-phosphonato-D-gluconate(3-)  (intracellular)
   Genes: MGAS1882_0551
   KEGG R05605

3. ATP:2-dehydro-3-deoxy-D-gluconate 6-phosphotransferase, EC 2.7.1.45
   H(+) + 2-dehydro-3-deoxy-6-phosphonato-D-gluconate(3-) + ADP <-> ATP + 2-dehydro-3-deoxy-D-gluconate  (intracellular)
   Genes: MGAS1882_0550
   KEGG R01541

4. 2-deoxy-D-ribose-5-phosphate acetaldehyde-lyase (D-glyceraldehyde-3-phosphate-forming), EC 4.1.2.4
   D-glyceraldehyde 3-phosphate + acetaldehyde <-> 2-deoxy-D-ribofuranose 5-phosphate(2-)  (intracellular)
   Genes: MGAS1882_1493
   KEGG R01066

5. 2-deoxy-D-ribose 1-phosphate 1,5-phosphomutase, EC 5.4.2.7
   2-deoxy-alpha-D-ribose 1-phosphate(2-) <-> 2-deoxy-D-ribofuranose 5-phosphate(2-)  (intracellular)
   Genes: MGAS1882_0717
   KEGG R02749

6. Sedoheptulose-7-phosphate:D-glyceraldehyde-3-phosphate glycolaldehyde transferase, EC 2.2.1.1
   sedoheptulose 7-phosphate(2-) + D-glyceraldehyde 3-phosphate <-> D-xylulose 5-phosphate(2-) + D-ribose 5-phosphate  (intracellular)
   Genes: MGAS1882_1333
   KEGG R01641

7. ATP:D-ribose-5-phosphate diphosphotransferase, EC 2.7.6.1
   H(+) + AMP + 5-phosphoribosyl diphosphate <-> ATP + D-ribose 5-phosphate  (intracellular)
   Genes: MGAS1882_0039 or MGAS1882_0842
   KEGG R01049

8. D-Ribose 1,5-phosphomutase, EC 5.4.2.2, 5.4.2.7
   alpha-D-ribose 1-phosphate(2-) <-> D-ribose 5-phosphate  (intracellular)
   Genes: MGAS1882_0717 or MGAS1882_0930
   KEGG R01057

9. D-ribose-5-phosphate aldose-ketose-isomerase, EC 5.3.1.20, 5.3.1.6
   D-ribulose 5-phosphate(2-) <-> D-ribose 5-phosphate  (intracellular)
   Genes: MGAS1882_0716
   KEGG R01056

10. D-Ribulose-5-phosphate 3-epimerase, EC 5.1.3.1
   D-xylulose 5-phosphate(2-) <-> D-ribulose 5-phosphate(2-)  (intracellular)
   Genes: MGAS1882_0251
   KEGG R01529

11. D-Fructose 6-phosphate:D-glyceraldehyde-3-phosphate glycolaldehyde transferase, EC 2.2.1.1
   D-xylulose 5-phosphate(2-) + D-erythrose 4-phosphate(2-) <-> D-glyceraldehyde 3-phosphate + beta-D-fructofuranose 6-phosphate(2-)  (intracellular)
   Genes: MGAS1882_1333
   KEGG R01067, R01830

12. sedoheptulose-7-phosphate:D-glyceraldehyde-3-phosphate glyceronetransferase, EC 2.2.1.2
   D-erythrose 4-phosphate(2-) + beta-D-fructofuranose 6-phosphate(2-) <-> sedoheptulose 7-phosphate(2-) + D-glyceraldehyde 3-phosphate  (intracellular)
   Genes: MGAS1882_1334 or MGAS1882_1569
   KEGG R01827, R08575

13. ATP:D-fructose-6-phosphate 1-phosphotransferase, EC 2.7.1.11
   H(+) + D-fructofuranose 1,6-bisphosphate(4-) + ADP <-> ATP + beta-D-fructofuranose 6-phosphate(2-)  (intracellular)
   Genes: MGAS1882_0987
   KEGG R00756, R04779

14. alpha-D-Glucose 6-phosphate ketol-isomerase, EC 5.3.1.9
   beta-D-fructofuranose 6-phosphate(2-) <-> alpha-D-glucose 6-phosphate(2-)  (intracellular)
   Genes: MGAS1882_0216
   KEGG R02740

15. alpha-D-Glucose 6-phosphate ketol-isomerase, EC 5.1.3.15, 5.3.1.9
   alpha-D-glucose 6-phosphate(2-) <-> beta-D-glucose 6-phosphate(2-)  (intracellular)
   Genes: MGAS1882_0216
   KEGG R02739

16. D-Fructose-1,6-bisphosphate 1-phosphohydrolase, EC 3.1.3.11
   H2O + D-fructofuranose 1,6-bisphosphate(4-) <-> beta-D-fructofuranose 6-phosphate(2-) + phosphate  (intracellular)
   Genes: MGAS1882_0987
   KEGG R00762, R04780

17. ADP:D-fructose-6-phosphate 1-phosphotransferase, EC 2.7.1.146
   H(+) + AMP + D-fructofuranose 1,6-bisphosphate(4-) <-> ADP + beta-D-fructofuranose 6-phosphate(2-)  (intracellular)
   Genes: MGAS1882_0987
   KEGG R05805, R09084

Subsystem: Pentose phosphate pathway